AGORA2 Salmonella enterica subsp salamae str 3588 07: genome-scale metabolic model of Salmonella enterica subsp salamae str 3588 07 (version 2.01)
AGORA2 reconstructs the metabolism of human-associated microbes: drafts from KBase/ModelSEED refined with the DEMETER pipeline (Heinken et al. 2023, PMID 36658342).

The model has 2370 reactions, 2139 metabolites and 1442 genes. Metabolites by compartment: cytosol 1719, extracellular space 210, periplasm 210.

Subsystems (reactions, genes):
- Transport, periplasmatic: 441, 0
- Exchange/demand reaction: 228, 112
- Glycerophospholipid metabolism: 204, 74
- Fatty acid synthesis: 131, 11
- Nucleotide interconversion: 83, 65
- Arginine and proline metabolism: 45, 69
- Xenobiotics metabolism: 44, 42
- Glycolysis/gluconeogenesis: 40, 67
- Cell wall biosynthesis: 38, 38
- Vitamin B12 metabolism: 36, 30
- Pyruvate metabolism: 35, 68
- Valine, leucine, and isoleucine metabolism: 34, 38
- Reactions with no subsystem: 34, 28
- Pentose phosphate pathway: 33, 49
- Pentose and glucuronate interconversions: 31, 60
- Fructose and mannose metabolism: 30, 63
- Lipopolysaccharide biosynthesis: 30, 34
- Methionine and cysteine metabolism: 29, 39
- Folate metabolism: 28, 30
- Starch and sucrose metabolism: 26, 27
- Ubiquinone and other terpenoid-quinone biosynthesis: 23, 20
- Citric acid cycle: 23, 38
- Pyrimidine synthesis: 23, 21
- Glycine, serine, alanine, and threonine metabolism: 22, 41
- Flavonoid, isoflavonoid, and polyphenol metabolism: 22, 22
- NAD metabolism: 22, 29
- Lysine metabolism: 21, 26
- Fatty acid oxidation: 21, 22
- Tyrosine metabolism: 19, 38
- Biotin metabolism: 19, 13
- Aminosugar metabolism: 19, 32
- Histidine metabolism: 19, 26
- Terpenoid backbone biosynthesis: 19, 18
- Peptide metabolism: 18, 7
- Propanoate metabolism: 17, 38
- Purine catabolism: 17, 19
- Miscellaneous: 17, 31
- Pyrimidine catabolism: 16, 21
- Tryptophan metabolism: 16, 27
- Phenylalanine metabolism: 16, 28
- Vitamin B6 metabolism: 15, 23
- Vitamin B2 metabolism: 15, 17
- Thiamine metabolism: 15, 21
- Glutamate metabolism: 14, 21
- CoA synthesis: 13, 12
- Glyoxylate and dicarboxylate metabolism: 13, 35
- Glutathione metabolism: 13, 21
- Purine synthesis: 13, 15
- Alanine and aspartate metabolism: 13, 22
- Drug metabolism: 12, 3
- Sulfur metabolism: 12, 20
- Galactose metabolism: 12, 22
- Inositol phosphate metabolism: 12, 11
- Sphingolipid metabolism: 10, 6
- Heme synthesis: 9, 11
- Ascorbate and aldarate metabolism: 8, 17
- Aminobenzoate degradation: 8, 8
- Beta-alanine metabolism: 8, 17
- Urea cycle: 8, 20
- N-glycan degradation: 8, 9
- Others: 8, 14
- Butanoate metabolism: 7, 8
- Plant polysaccharide degradation: 6, 4
- Nucleotide sugar metabolism: 6, 10
- Methane metabolism: 5, 4
- Steroid metabolism: 5, 7
- Cholesterol metabolism: 5, 8
- O-glycan degradation: 5, 4
- Unassigned: 5, 10
- Toluene degradation: 4, 4
- Nucleotide salvage pathway: 4, 6
- Phenylpropanoid biosynthesis: 4, 2
- Tetrahydrobiopterin metabolism: 4, 3
- Squalene and cholesterol synthesis: 4, 6
- Geraniol degradation: 4, 9
- Nitrogen metabolism: 4, 4
- Vitamin A metabolism: 4, 12
- Naphthalene degradation: 4, 2
- Zeatin biosynthesis: 3, 4
- Xylene degradation: 3, 2
- Fluorobenzoate degradation: 3, 1
- Bile acid metabolism: 3, 2
- Fatty acid biosynthesis: 3, 2
- Taurine and hypotaurine metabolism: 3, 7
- Selenoamino acid metabolism: 3, 4
- ROS detoxification: 3, 7
- Polycyclic aromatic hydrocarbon degradation: 2, 1
- Atrazine degradation: 2, 2
- Benzoate degradation: 2, 2
- Oxidative phosphorylation: 2, 4
- Biosynthesis of siderophore group nonribosomal peptides: 2, 3
- Nicotine degradation: 2, 2
- Primary amine metabolism: 2, 2
- tRNA Charging: 2, 3
- Histone phosphorylation: 2, 6
- Limonene and pinene degradation: 2, 3
- CoA catabolism: 2, 3
- Carbon fixation pathways in prokaryotes: 1, 4
- alpha-Linolenic acid metabolism: 1, 1
- Glycine, serine and threonine metabolism: 1, 1
- Ether lipid metabolism: 1, 1
- Transport, extracellular: 1, 0
- C5-branched dibasic acid metabolism: 1, 2
- Inorganic ion metabolism: 1, 1
- Arachidonic acid metabolism: 1, 2
- D-Arginine and D-ornithine metabolism: 1, 2
- Oxalate metabolism: 1, 2
- Cyanoamino acid metabolism: 1, 4
- Lipoate metabolism: 1, 2
- Phosphatidylinositol phosphate metabolism: 1, 1
- Carbon fixation in photosynthetic organisms: 1, 2
- Isoquinoline alkaloid biosynthesis: 1, 1
- Bile acid synthesis: 1, 8